Organism: Homo sapiens
Category: Metabolite Pathway / Metabolic

## Summary
A triglyceride (TG, triacylglycerol, TAG, or triacylglyceride) is an ester derived from glycerol and three fatty acids. Triglycerides are the main constituents of body fat in humans and other animals, as well as vegetable fat. They are also present in the blood to enable the bidirectional transference of adipose fat and blood glucose from the liver, and are a major component of human skin oils. (Wikipedia) De novo biosynthesis of triglycerides is also known as the phosphatidic acid pathway, and it is mainly associated with the liver and adipose tissue. All membrane-localized enzymes are coloured dark green in the image. First, dihydroxyacetone phosphate (or glycerone phosphate) from glycolysis is used by the cytosolic enzyme glycerol-3-phosphate dehydrogenase [NAD(+)] to synthesize sn-glycerol 3-phosphate. Second, the mitochondrial outer membrane enzyme glycerol-3-phosphate acyltransferase esterifies an acyl-group to the sn-1 position of sn-glycerol 3-phosphate to form 1-acyl-sn-glycerol 3-phosphate (lysophosphatidic acid or LPA). The next three steps are localized to the endoplasmic reticulum membrane. The enzyme 1-acyl-sn-glycerol-3-phosphate acyltransferase converts LPA into phosphatidic acid (1,2-diacyl-sn-glycerol 3-phosphate) by esterifying an acyl-group to the sn-2 position of the glycerol backbone. Next, magnesium-dependent phosphatidate phosphatase catalyzes the conversion of phosphatidic acid into diacylglycerol. Last, the enzyme diacylglycerol O-acyltransferase synthesizes triacylglycerol from diacylglycerol and a fatty acyl-CoA.

## Proteins
Glycerol-3-phosphate acyltransferase 1, mitochondrial (GPAM, Q9HCL2); Glycerol-3-phosphate dehydrogenase [NAD(+)], cytoplasmic (GPD1, P21695); 1-acyl-sn-glycerol-3-phosphate acyltransferase alpha (AGPAT1, Q99943); Diacylglycerol O-acyltransferase 1 (DGAT1, O75907); Phosphatidate phosphatase LPIN1 (LPIN1, Q14693)

## Metabolites
Adrenoyl-CoA; Coenzyme A; DG(14:0/24:1(15Z)/0:0); Dihydroxyacetone phosphate; Glycerol 3-phosphate; Hydrogen Ion; LPA(14:0/0:0); NAD; NADH; Nervonoyl-CoA; PA(14:0/24:1(15Z)); Phosphate; TG(14:0/24:1(15Z)/22:4(7Z,10Z,13Z,16Z)); Tetradecanoyl-CoA; Water

## Steps
1. NADH + Dihydroxyacetone phosphate + Hydrogen Ion => NAD + Glycerol 3-phosphate; catalyst: Glycerol-3-phosphate dehydrogenase [NAD(+)], cytoplasmic (GPD1)
2. Tetradecanoyl-CoA + Glycerol 3-phosphate => Coenzyme A + LPA(14:0/0:0); catalyst: Glycerol-3-phosphate acyltransferase 1, mitochondrial (GPAM)
3. Nervonoyl-CoA + LPA(14:0/0:0) => Coenzyme A + PA(14:0/24:1(15Z)); catalyst: 1-acyl-sn-glycerol-3-phosphate acyltransferase alpha (AGPAT1)
4. PA(14:0/24:1(15Z)) + Water => DG(14:0/24:1(15Z)/0:0) + Phosphate; catalyst: Phosphatidate phosphatase LPIN1 (LPIN1)
5. DG(14:0/24:1(15Z)/0:0) + Adrenoyl-CoA => Coenzyme A + TG(14:0/24:1(15Z)/22:4(7Z,10Z,13Z,16Z)); catalyst: Diacylglycerol O-acyltransferase 1 (DGAT1)

## Linked pathways
Glycolysis via Dihydroxyacetone phosphate

## References
PMID 18238778, PMID 21873652, PMID 16214399, PMID 8944226, PMID 24549054, PMID 7772607, PMID 14702039, PMID 17974005

Pathway: De Novo Triacylglycerol Biosynthesis TG(14:0/24:1(15Z)/22:4(7Z,10Z,13Z,16Z)) (SMP0016591, PW017466)